One subsystem of Model Exported from COBRA Toolbox (emilpaulitz/PCM), a genome-scale metabolic model of an organism or community that the file does not name: 6 reactions and 3 genes.

- alpha-Ketoglutarate, 2-Oxoglutarate + Coenzyme A + Nicotinamide adenine dinucleotide => Nicotinamide adenine dinucleotide - reduced + H+, proton + Succinyl-CoA + CO2, carbon dioxide in the chloroplast. 2-oxoglutarate:NAD+ 2-oxidoreductase (CoA-succinylating);, encoded by ATws_4_3G26100. Evidence and GPR from Uniprot or BRENDA
- Nicotinamide adenine dinucleotide - reduced + Oxaloacetate + H+, proton => Malate + Nicotinamide adenine dinucleotide in the chloroplast. (S)-malate:NAD+ oxidoreductase (reversible) (EC 1.1.1.37), encoded by ATws_4_3G42980.
- Malate + Nicotinamide adenine dinucleotide => Nicotinamide adenine dinucleotide - reduced + Oxaloacetate + H+, proton in the chloroplast. (S)-malate:NAD+ oxidoreductase (EC 1.1.1.37), encoded by ATws_4_3G42980.
- H2O, water + [FA0705] CoA 2:0 [Acetyl coenzyme A] + Oxaloacetate => H+, proton + Citrate + Coenzyme A in the chloroplast. acetyl-CoA:oxaloacetate C-acetyltransferase (thioester-hydrolysing) (EC 2.3.3.1, 2.3.3.3, 2.3.3.5, 2.3.3.16), no gene assigned.
- Citrate => H2O, water + cis-Aconitate in the chloroplast. citrate hydro-lyase (cis-aconitate-forming) (EC 4.2.1.3), encoded by ATws_4_2G13810.
- H2O, water + cis-Aconitate => Citrate in the chloroplast. citrate hydro-lyase (cis-aconitate-forming) (reversible) (EC 4.2.1.3), encoded by ATws_4_2G13810.

Genes: ATws_4_3G42980, ATws_4_2G13810, ATws_4_3G26100

Subsystem: MetaCyc:TCA cycle II (plants and fungi)